One subsystem of Gvaginalis_draftGEM_v4 (V-Varga/Vaginomics__GEMs_MCMM), a genome-scale metabolic model of an organism or community that the file does not name: 4 reactions and 8 genes.

reaction | equation | compartment | EC | gene rule | PMID
ATP riboflavin 5 phosphotransferase | ATP + Riboflavin ⇌ ADP + FMN | system | 2.7.1.26 | Gvaginalis_WP_009993790.1 or HMPREF9231_1208 | -
ATP FMN adenylyltransferase | ATP + FMN ⇌ Diphosphate + FAD | system | 2.7.7.2 | Gvaginalis_WP_009993790.1 or HMPREF9231_1208 | -
FMNH2 NADP oxidoreductase | NADP + Reduced_FMN ⇌ NADPH + FMN + H | system | 1.5.1.-, 1.5.1.38, 1.5.1.39 | Gvaginalis_WP_013399401.1 or HMPREF9231_0112 | -
R12897 | ATP + Prenol → ADP + Dimethylallyl_phosphate | system | 2.7.1.- | Gvaginalis_WP_004115568.1 or Gvaginalis_WP_009994090.1 or HMPREF9231_0090 or HMPREF9231_0999 | -

Subsystem: Riboflavin metabolism